blankName (saracardoso/Metabolic_Models): Glycerophospholipid metabolism
Organism: Homo sapiens
94 reactions and 109 genes.

1. MAR00448, EC 2.7.1.30
   ATP + glycerol → ADP + H+ + sn-glycerol-3-phosphate  (mitochondria)
   Genes: GK5 or GK2 or GK or GK3
   Evidence: PMID 6316940

2. MAR00579, EC 2.3.1.15
   sn-glycerol-3-phosphate + acyl-CoA pool → CoA + 1-acylglycerol-3P pool  (mitochondria)
   Genes: GPAM or GPAT3 or GPAT4 or GPAT2
   Evidence: PMID 12573444, 17170135, 17389595

3. MAR00580, EC 2.3.1.51
   1-acylglycerol-3P pool + acyl-CoA pool → CoA + phosphatidate-CL pool  (mitochondria)
   Genes: ABHD5 or AGPAT4 or MBOAT2 or AGPAT5 or AGPAT3 or AGPAT2 or MBOAT1 or LCLAT1 or AGPAT1
   Evidence: PMID 16620771

4. MAR00581, EC 2.7.7.41
   CTP + H+ + phosphatidate-CL pool → CDP-diacylglycerol-CL pool + PPi  (mitochondria)
   Genes: CDS2 or CDS1
   Evidence: PMID 1330695, 9115637

5. MAR00582, EC 2.7.8.5
   CDP-diacylglycerol-CL pool + sn-glycerol-3-phosphate → CMP + H+ + PGP-CL pool  (mitochondria)
   Genes: PGS1
   Evidence: PMID 10799718, 12531542, 566612

6. MAR00584, EC 3.1.3.27
   H2O + PGP-CL pool → PG-CL pool + Pi  (mitochondria)
   Evidence: PMID 10799718, 12531542, 566612

7. MAR00586, EC 2.7.8.-
   CDP-diacylglycerol-CL pool + PG-CL pool → CL pool + CMP + H+  (mitochondria)
   Genes: CRLS1
   Evidence: PMID 10799718, 12531542, 1550861, 566612, 7833797

8. MAR00481, EC 1.1.1.8
   DHAP + H+ + NADH → NAD+ + sn-glycerol-3-phosphate  (peroxisome)
   Genes: GPD1L or GPD1
   Evidence: PMID 17045662, 7772607 Closed in the default model.

9. MAR00589, EC 2.3.1.51
   1-acylglycerol-3P pool + acyl-CoA pool → CoA + phosphatidate-LD-PC pool  (cytosol)
   Genes: ABHD5 or AGPAT4 or MBOAT2 or AGPAT5 or AGPAT3 or AGPAT2 or MBOAT1 or LCLAT1 or AGPAT1
   Evidence: PMID 16620771 Closed in the default model.

10. MAR00597, EC 3.1.3.4
   H2O + phosphatidate-LD-PC pool → 1,2-diacylglycerol-LD-PC pool + Pi  (cytosol)
   Genes: PLPP1 or LPIN2 or PLPPR2 or PLPPR4 or PLPPR3 or LPIN3 or LPIN1 or PLPP2 or PLPP5 or PLPP3 or PLPP4
   Evidence: PMID 8403799, 9370313 Closed in the default model.

11. MAR00625, EC 2.7.8.2
   1,2-diacylglycerol-LD-PC pool + CDP-choline → CMP + H+ + PC-LD pool  (cytosol)
   Genes: CHPT1 or CEPT1
   Evidence: PMID 3029085, 6295501 Closed in the default model.

12. MAR00623, EC 2.7.8.29
   PC-LD pool + serine → choline + PS-LD pool  (cytosol)
   Genes: PTDSS1
   Evidence: PMID 10718344, 10600531

13. MAR00636, EC 2.7.1.32
   ATP + choline → ADP + H+ + phosphocholine  (cytosol)
   Genes: CHKB or CHKA
   Evidence: PMID 11964179, 1618328, 199433, 9370318

14. MAR00638, EC 2.7.7.15
   CTP + H+ + phosphocholine → CDP-choline + PPi  (cytosol)
   Genes: PCYT1B or PCYT1A
   Evidence: PMID 10480912, 2557076, 8385107, 9593753

15. MAR00468, EC 2.7.8.2
   1,2-diacylglycerol-bile-PC pool + CDP-choline → bile-PC pool + CMP + H+  (cytosol)
   Genes: CHPT1 or CEPT1
   Evidence: PMID 3029085, 6295501 Closed in the default model.

16. MAR08424, EC 3.1.3.75
   H2O + phosphocholine → choline + Pi  (cytosol)
   Genes: PHOSPHO1 Closed in the default model.

17. MAR00640, EC 2.3.1.6
   acetyl-CoA + choline → acetylcholine + CoA  (cytosol)
   Genes: CHAT Closed in the default model.

18. MAR00641, EC 3.1.1.7, 3.1.1.8
   acetylcholine + H2O → acetate + choline + H+  (cytosol)
   Genes: ACHE or BCHE Closed in the default model.

19. MAR00627, EC 4.1.1.65
   H+ + PS-LD pool → CO2 + PE-LD pool  (cytosol)
   Genes: PISD

20. MAR00622, EC 2.7.8.29
   PE-LD pool + serine → ethanolamine + PS-LD pool  (cytosol)
   Genes: PTDSS2
   Evidence: PMID 15052332

21. MAR00647, EC 4.3.1.7
   ethanolamine → acetaldehyde + H+ + NH3  (cytosol) Closed in the default model.

22. MAR00648, EC 2.7.1.82
   ATP + ethanolamine → ADP + ethanolamine-phosphate + H+  (cytosol)
   Genes: CHKB or CHKA or ETNK1 or ETNK2
   Evidence: PMID 216713, 9370318

23. MAR00649, EC 3.1.3.75
   ethanolamine-phosphate + H2O → ethanolamine + Pi  (cytosol)
   Genes: PHOSPHO1
   Evidence: PMID 14983068 Closed in the default model.

24. MAR00651, EC 2.7.7.14
   CTP + ethanolamine-phosphate + H+ → CDP-ethanolamine + PPi  (cytosol)
   Genes: PCYT2
   Evidence: PMID 8385107

25. MAR00614, EC 2.7.8.1
   1,2-diacylglycerol-LD-PE pool + CDP-ethanolamine → CMP + H+ + PE-LD pool  (cytosol)
   Genes: CEPT1 or SELENOI
   Evidence: PMID 17132865

26. MAR00642, EC 3.1.4.4
   H2O + PE-LD pool → ethanolamine + H+ + phosphatidate-LD-PE pool  (cytosol)
   Genes: PLD1 or PLD3 or PLD2 or PLD4
   Evidence: PMID 1869526 Closed in the default model.

27. MAR00598, EC 3.1.3.4
   H2O + phosphatidate-LD-PE pool → 1,2-diacylglycerol-LD-PE pool + Pi  (cytosol)
   Genes: PLPP1 or LPIN2 or PLPPR2 or PLPPR4 or PLPPR3 or LPIN3 or LPIN1 or PLPP2 or PLPP5 or PLPP3 or PLPP4
   Evidence: PMID 8403799, 9370313

28. MAR00643, EC 3.1.1.4
   H2O + PE-LD pool → 1-acyl-PE pool + H+ + fatty acid pool  (cytosol)
   Genes: PLA2G10 or PLA2G3 or PLA2G4C or PLA2G4A or PLA2G2D or PLA2G12A or PLA2G5 or PLA2G12B or PLA2G2F or PLA2G4D or PLB1 or PLA2G4F or JMJD7-PLA2G4B or PLA2G1B or PLAAT3 or PLA2G6 or PLA2G2C or PLA2G4E or PLA2G2A or PLA2G2E or PLA2G4B

29. MAR00644, EC 2.3.1.23
   1-acyl-PE pool + acyl-CoA pool → CoA + PE-LD pool  (cytosol)
   Genes: LPCAT2 or LPCAT3 or LPCAT1 or LPCAT4 Closed in the default model.

30. MAR00653, EC 2.1.1.17
   PE-LD pool + SAM → H+ + PE-NME-LD pool + SAH  (cytosol)
   Genes: PEMT Closed in the default model.

31. MAR00654, EC 2.1.1.17
   PE-NME-LD pool + SAM → H+ + PPE-NME2-LD pool + SAH  (cytosol)
   Genes: PEMT
   Evidence: PMID 12431977 Closed in the default model.

32. MAR00657, EC 2.1.1.17
   PPE-NME2-LD pool + SAM → H+ + PC-LD pool + SAH  (cytosol)
   Genes: PEMT
   Evidence: PMID 12431977 Closed in the default model.

33. MAR00629, EC 3.1.4.4
   H2O + PC-LD pool → choline + H+ + phosphatidate-LD-PC pool  (cytosol)
   Genes: PLD1 or PLD3 or PLD2 or PLD4 or PLD6
   Evidence: PMID 10425394, 10818442, 1869526 Closed in the default model.

34. MAR00630, EC 3.1.1.4
   H2O + PC-LD pool → 2-lysolecithin pool + H+ + fatty acid pool  (cytosol)
   Genes: PLA2G10 or PLA2G3 or PLA2G4C or PLA2G4A or PLA2G2D or PLA2G12A or PLA2G5 or PLA2G12B or PLA2G2F or PLA2G4D or PLB1 or PLA2G4F or JMJD7-PLA2G4B or PLA2G1B or PLAAT3 or PLA2G6 or PLA2G2C or PLA2G4E or PLA2G2A or PLA2G2E or PLA2G4B
   Evidence: PMID 11275266, 14744027, 7356635 Closed in the default model.

35. MAR00632, EC 2.3.1.23
   2-lysolecithin pool + acyl-CoA pool → CoA + PC-LD pool  (cytosol)
   Genes: LPCAT2 or LPCAT3 or LPCAT1 or LPCAT4 Closed in the default model.

36. MAR00634, EC 2.3.1.43
   cholesterol + PC-LD pool → 2-lysolecithin pool + cholesterol-ester pool  (cytosol)
   Genes: LCAT
   Evidence: PMID 4335615, 4340992, 9829992 Closed in the default model.

37. MAR00633, EC 3.1.1.5
   2-lysolecithin pool + H2O → H+ + sn-glycerol-3-PC + fatty acid pool  (cytosol)
   Genes: LYPLA2 or PNPLA6 or PLA2G15 or LGALS13 or CLC or PLA2G4A or LYPLA1 or PNPLA7 or PNPLA8 or PLB1 or ASPG or CLCF1

38. MAR00635, EC 3.1.4.2
   H2O + sn-glycerol-3-PC → choline + H+ + sn-glycerol-3-phosphate  (cytosol)
   Genes: GPCPD1

39. MAR00483, EC 1.1.5.3
   sn-glycerol-3-phosphate [cytosol] + ubiquinone [mitochondria] → DHAP [cytosol] + ubiquinol [mitochondria]
   Genes: GPD2
   Evidence: PMID 11955283, 2115809, 2923620, 3338458, 340460, 8401296, 8549872, 8579375, 9171333, 9244403, 9559543

40. MAR00478, EC 1.1.1.94
   DHAP + H+ + NADPH → NADP+ + sn-glycerol-3-phosphate  (cytosol)
   Genes: GPD1
   Evidence: PMID 16460752 Closed in the default model.

41. MAR00482, EC 1.1.5.3
   FAD + sn-glycerol-3-phosphate → DHAP + FADH2  (cytosol)
   Genes: GPD2

42. MAR00479, EC 1.1.1.8
   DHAP + H+ + NADH → NAD+ + sn-glycerol-3-phosphate  (cytosol)
   Genes: GPD1L or GPD1
   Evidence: PMID 17045662, 7772607 Closed in the default model.

43. Phosphatidyl-CMP: Glycerophosphate Phosphatidyltransferase, EC 2.7.8.11
   sn-glycerol-3-phosphate + CDP-diacylglycerol-CL pool → CMP + H+ + PGP-CL pool  (cytosol)
   Genes: PGS1
   Evidence: PMID 10799718

44. Phosphatidylglycerol Phosphate Phosphatase (Homo Sapiens), EC 3.1.3.27
   H2O + PGP-CL pool → Pi + PG-CL pool  (cytosol)
   Genes: PTPMT1
   Evidence: PMID 10799718

45. Cardiolipin Synthase (Homo Sapiens), EC 2.3.1.21
   PG-CL pool + CDP-diacylglycerol-CL pool → CL pool + CMP + H+  (cytosol)
   Genes: CRLS1
   Evidence: PMID 10799718

46. MAR09805, EC 3.1.4.38
   H2O + sn-glycerol-3-PC → glycerol + H+ + phosphocholine  (cytosol)
   Genes: ENPP6 Closed in the default model.

47. MAR00450, EC 2.7.1.30
   ATP + glycerol → ADP + H+ + sn-glycerol-3-phosphate  (cytosol)
   Genes: GK5 or GK2 or GK or GK3
   Evidence: PMID 15845384, 6316940

48. Glycerophosphocholine Phosphodiesterase, EC 3.1.4.2
   H2O + sn-glycerol-3-PC → choline + H+ + Glycerol 2-Phosphate  (cytosol)
   Genes: GPCPD1
   Evidence: PMID 182119, 3829393

49. MAR07597
   alkyl-glycerone-3-phosphate + 2 H+ + NADPH + fatty acid pool → 2-acyl-1-alkyl-sn-glycero-3-phosphate + H2O + NADP+  (cytosol) Closed in the default model.

50. MAR00645, EC 3.1.1.5
   1-acyl-PE pool + H2O → H+ + sn-glycerol-3-PE + fatty acid pool  (cytosol)
   Genes: LYPLA2 or PNPLA6 or PLA2G15 or LGALS13 or CLC or PLA2G4A or LYPLA1 or PNPLA7 or PNPLA8 or PLB1 or ASPG or CLCF1

51. MAR00646, EC 3.1.4.2
   H2O + sn-glycerol-3-PE → ethanolamine + H+ + sn-glycerol-3-phosphate  (cytosol)
   Genes: GPCPD1

52. MAR00615, EC 2.7.8.1
   1,2-diacylglycerol-LD-PS pool + CDP-ethanolamine → CMP + H+ + PE-PS-LD pool  (cytosol)
   Genes: CEPT1 or SELENOI
   Evidence: PMID 17132865

53. MAR00616, EC 4.1.1.65
   CO2 + PE-PS-LD pool → H+ + PS-LD pool  (cytosol)
   Genes: PISD
   Evidence: PMID 15052332, 6859873, 9211308

54. MAR00660, EC 3.1.4.4
   H2O + PS-LD pool → H+ + phosphatidate-LD-PS pool + serine  (cytosol)
   Genes: PLD1 or PLD3 or PLD2 or PLD4
   Evidence: PMID 11182251 Closed in the default model.

55. MAR00599, EC 3.1.3.4
   H2O + phosphatidate-LD-PS pool → 1,2-diacylglycerol-LD-PS pool + Pi  (cytosol)
   Genes: PLPP1 or LPIN2 or PLPPR2 or PLPPR4 or PLPPR3 or LPIN3 or LPIN1 or PLPP2 or PLPP5 or PLPP3 or PLPP4
   Evidence: PMID 8403799, 9370313

56. MAR04627, EC 2.1.1.103
   ethanolamine-phosphate + SAM → H+ + N-methylethanolamine-phosphate + SAH  (cytosol)
   Genes: CYP27A1
   Evidence: PMID 2403362 Closed in the default model.

57. MAR04838, EC 2.1.1.103
   N-methylethanolamine-phosphate + SAM → 2 H+ + phosphodimethylethanolamine + SAH  (cytosol)
   Genes: CYP27A1
   Evidence: PMID 2403362 Closed in the default model.

58. MAR04839, EC 2.1.1.103
   phosphodimethylethanolamine + SAM → phosphocholine + SAH  (cytosol)
   Genes: CYP27A1
   Evidence: PMID 2403362 Closed in the default model.

59. MAR00590, EC 2.3.1.51
   1-acylglycerol-3P pool + acyl-CoA pool → CoA + phosphatidate-LD-PE pool  (cytosol)
   Genes: ABHD5 or AGPAT4 or MBOAT2 or AGPAT5 or AGPAT3 or AGPAT2 or MBOAT1 or LCLAT1 or AGPAT1
   Evidence: PMID 16620771 Closed in the default model.

60. MAR00591, EC 2.3.1.51
   1-acylglycerol-3P pool + acyl-CoA pool → CoA + phosphatidate-LD-PS pool  (cytosol)
   Genes: ABHD5 or AGPAT4 or MBOAT2 or AGPAT5 or AGPAT3 or AGPAT2 or MBOAT1 or LCLAT1 or AGPAT1
   Evidence: PMID 16620771

61. MAR00592, EC 2.3.1.51
   1-acylglycerol-3P pool + acyl-CoA pool → CoA + phosphatidate-LD-PI pool  (cytosol)
   Genes: ABHD5 or AGPAT4 or MBOAT2 or AGPAT5 or AGPAT3 or AGPAT2 or MBOAT1 or LCLAT1 or AGPAT1
   Evidence: PMID 16620771

62. MAR00600, EC 3.1.3.4
   H2O + phosphatidate-LD-PI pool → 1,2-diacylglycerol-LD-PI pool + Pi  (cytosol)
   Genes: PLPP1 or LPIN2 or PLPPR2 or PLPPR4 or PLPPR3 or LPIN3 or LPIN1 or PLPP2 or PLPP5 or PLPP3 or PLPP4
   Evidence: PMID 8403799, 9370313 Closed in the default model.

63. MAR00607, EC 2.7.7.41
   CDP-diacylglycerol-LD-PI pool + PPi ⇌ CTP + H+ + phosphatidate-LD-PI pool  (cytosol)
   Genes: CDS2 or CDS1
   Evidence: PMID 1330695, 9370329

64. Phosphatidate Cytidylyltransferase, EC 2.7.7.41
   CTP + H+ + phosphatidate-LD-PI pool → CDP-diacylglycerol-LD-PI pool + PPi  (cytosol)
   Genes: CDS2 or CDS1 Closed in the default model.

65. MAR00610, EC 2.7.8.11
   CDP-diacylglycerol-LD-PI pool + inositol → CMP + H+ + PI pool  (cytosol)
   Genes: CDIPT
   Evidence: PMID 9370331

66. MAR00593, EC 2.3.1.51
   1-acylglycerol-3P pool + acyl-CoA pool → CoA + phosphatidate-LD-SM pool  (cytosol)
   Genes: ABHD5 or AGPAT4 or MBOAT2 or AGPAT5 or AGPAT3 or AGPAT2 or MBOAT1 or LCLAT1 or AGPAT1
   Evidence: PMID 16620771

67. MAR00601, EC 3.1.3.4
   H2O + phosphatidate-LD-SM pool → 1,2-diacylglycerol-LD-SM pool + Pi  (cytosol)
   Genes: PLPP1 or LPIN2 or PLPPR2 or PLPPR4 or PLPPR3 or LPIN3 or LPIN1 or PLPP2 or PLPP5 or PLPP3 or PLPP4
   Evidence: PMID 8403799, 9370313

68. MAR00594, EC 2.3.1.51
   1-acylglycerol-3P-bile-PC pool + acyl-CoA-bile-PC pool → CoA + phosphatidate-bile-PC pool  (cytosol)
   Genes: ABHD5 or AGPAT4 or MBOAT2 or AGPAT5 or AGPAT3 or AGPAT2 or MBOAT1 or LCLAT1 or AGPAT1
   Evidence: PMID 16620771 Closed in the default model.

69. MAR00602, EC 3.1.3.4
   H2O + phosphatidate-bile-PC pool → 1,2-diacylglycerol-bile-PC pool + Pi  (cytosol)
   Genes: PLPP1 or LPIN2 or PLPPR2 or PLPPR4 or PLPPR3 or LPIN3 or LPIN1 or PLPP2 or PLPP5 or PLPP3 or PLPP4
   Evidence: PMID 15258914, 17463059 Closed in the default model.

70. MAR00613, EC 2.7.8.11
   CDP-diacylglycerol-LD-PI pool + inositol → CMP + H+ + PI pool  (endoplasmic reticulum)
   Genes: CDIPT
   Evidence: PMID 9370331

71. MAR07591, EC 1.1.1.2
   NADP+ + 1-acylglycerol-3P pool ⇌ acylglycerone-phosphate + H+ + NADPH  (cytosol)
   Genes: AKR1A1
   Evidence: PMID 7669785

72. MAR07594, EC 2.5.1.26
   acylglycerone-phosphate + Hydroxy Alkyl Chain → alkyl-glycerone-3-phosphate + H+ + fatty acid pool  (peroxisome)
   Genes: AGPS

73. MAR07612, EC 3.1.1.47
   2-acetyl-1-alkyl-sn-glycero-3-phosphocholine + H2O → 1-organyl-2-lyso-sn-glycero-3-phosphocholine + acetate + H+  (extracellular)
   Genes: PLA2G7 Closed in the default model.

74. MAR07755, EC 2.7.1.29
   ATP + glycerone → ADP + DHAP + H+  (extracellular)
   Genes: TKFC Closed in the default model.

75. MAR08362, EC 2.3.1.6
   acetylcholine + CoA → acetyl-CoA + choline  (nucleus)
   Genes: CHAT Closed in the default model.

76. MAR08421, EC 3.1.1.7, 3.1.1.8
   acetylcholine + H2O → acetate + choline + H+  (extracellular)
   Genes: ACHE or BCHE Closed in the default model.

77. MAR08519, EC 3.1.1.47
   2-acetyl-1-alkyl-sn-glycero-3-phosphocholine + H2O → 1-alkyl-2-lysoglycerol-3-phosphocholine + acetate + H+  (extracellular)
   Genes: PLA2G7 Closed in the default model.

78. MAR08522
   1-radyl-2-acyl-sn-glycero-3-phosphocholine + H2O → 1-alkyl-2-lysoglycerol-3-phosphocholine + H+ + fatty acid pool  (cytosol) Closed in the default model.

79. MAR08521
   1-alkyl-2-lysoglycerol-3-phosphocholine + acetyl-CoA → 2-acetyl-1-alkyl-sn-glycero-3-phosphocholine + CoA  (cytosol)
   Genes: LPCAT2 or LPCAT1 or LPCAT4 Closed in the default model.

80. MAR07611, EC 3.1.1.47
   2-acetyl-1-alkyl-sn-glycero-3-phosphocholine + H2O → 1-organyl-2-lyso-sn-glycero-3-phosphocholine + acetate + H+  (cytosol)
   Genes: PAFAH1B1 or PAFAH1B3 or PAFAH2 or ASPG or PAFAH1B2 Closed in the default model.

81. MAR07613, EC 2.3.1.67
   1-organyl-2-lyso-sn-glycero-3-phosphocholine + acetyl-CoA → 2-acetyl-1-alkyl-sn-glycero-3-phosphocholine + CoA  (cytosol)
   Genes: LPCAT2 or LPCAT1 Closed in the default model.

82. MAR08518, EC 3.1.1.47
   2-acetyl-1-alkyl-sn-glycero-3-phosphocholine + H2O → 1-alkyl-2-lysoglycerol-3-phosphocholine + acetate + H+  (cytosol)
   Genes: PAFAH1B1 or PAFAH1B3 or PAFAH2 or ASPG or PAFAH1B2 Closed in the default model.

83. RE3378C, EC 1.14.14.1
   1-alkyl-2-lysoglycerol-3-phosphocholine + H2O → choline + H+ + 1-Alkyl-Sn-Glycerol 3-Phosphate  (cytosol) Closed in the default model.

84. RE3039C
   acetyl-CoA + 1-Alkyl-Sn-Glycerol 3-Phosphate ⇌ CoA + 1-Alkyl-2-Acetyl-Sn-Glycerol 3-Phosphate  (cytosol)

85. Alkylacetylglycerophosphatase, EC 3.1.3.59
   H2O + 1-Alkyl-2-Acetyl-Sn-Glycerol 3-Phosphate ⇌ 1-alkyl-2-acetyl-sn-glycerol + Pi  (cytosol)
   Evidence: PMID 8786821

86. MAR08523, EC 3.1.4.4
   H2O + PC-LD pool → choline + H+ + phosphatidate-LD-PC pool  (Golgi apparatus)
   Genes: PLD1 or PLD3 or PLD2 or PLD4 Closed in the default model.

87. Phosphatidate Cytidylyltransferase, EC 2.7.7.41
   CTP + H+ + phosphatidate-LD-PI pool → PPi + CDP-diacylglycerol-LD-PI pool  (mitochondria)
   Genes: CDS2 or CDS1 Closed in the default model.

88. Diacylglycerol Phosphate Kinase (Homo Sapiens), EC 2.7.1.107
   1,2-diacylglycerol-LD-TAG pool + ATP → ADP + H+ + phosphatidate-LD-TAG pool  (nucleus)
   Genes: DGKZ or DGKI Closed in the default model.

89. Phosphatidylethanolamine N-Methyltransferase, EC 2.1.1.17
   PE-LD pool + 3 SAM → 3 H+ + PC-LD pool + 3 SAH  (endoplasmic reticulum)
   Genes: PEMT
   Evidence: PMID 9989271 Closed in the default model.

90. MAR08525, EC 3.1.4.4
   H2O + PC-LD pool → choline + H+ + phosphatidate-LD-PC pool  (endoplasmic reticulum)
   Genes: PLD1 or PLD3 or PLD2 or PLD4 Closed in the default model.

91. Phosphatidylserine Decarboxylase, EC 4.1.1.65
   H+ + PS-LD pool → CO2 + PE-LD pool  (mitochondria)
   Genes: PISD
   Evidence: PMID 15052331, 9370338

92. Phosphatidylethanolamine N-Methyltransferase, EC 2.1.1.17
   PE-LD pool + 3 SAM → 3 H+ + 3 SAH + PC-LD pool  (mitochondria)
   Genes: PEMT
   Evidence: PMID 9989271

93. Choline Phosphatase, EC 3.1.4.4
   H2O + PC-LD pool → choline + H+ + phosphatidate-LD-PC pool  (mitochondria)
   Genes: PLD1
   Evidence: PMID 11481335, 8530346 Closed in the default model.

94. Alcohol Dehydrogenase (NADP+), EC 1.1.1.2
   alkyl-glycerone-3-phosphate + H+ + NADPH → NADP+ + 1-Alkyl-Sn-Glycerol 3-Phosphate  (cytosol)
   Genes: AKR1A1
   Evidence: PMID 3615425